AGORA2 Sutterella wadsworthensis HGA0223: Peptide metabolism
Organism: Sutterella wadsworthensis HGA0223
18 reactions and 5 genes.

reaction | equation | compartment | EC | gene rule | PMID
Hydrolysis of L-alanyl-L-aspartate | L-alanyl-L-aspartate + H2O <-> L-alanine + L-aspartate | cytosol | 3.4.11.23 | (map or HMPREF1476_RS07690) or HMPREF1476_RS10120 or (HMPREF1476_RS03160 or HMPREF1476_RS04745) | -
Hydrolysis of L-alanyl-L-glutamine | L-alanyl-L-glutamine + H2O <-> L-alanine + L-glutamine | cytosol | 3.4.11.23 | (map or HMPREF1476_RS07690) or HMPREF1476_RS10120 or (HMPREF1476_RS04745 or HMPREF1476_RS03160) | -
Hydrolysis of L-alanyl-L-glutamate | L-alanyl-L-glutamate + H2O <-> L-alanine + L-glutamate | cytosol | 3.4.11.23 | (HMPREF1476_RS07690 or map) or HMPREF1476_RS10120 or (HMPREF1476_RS03160 or HMPREF1476_RS04745) | -
Hydrolysis of L-alanylglycine | L-alanylglycine + H2O <-> L-alanine + Glycine | cytosol | 3.4.11.23 | (HMPREF1476_RS07690 or map) or HMPREF1476_RS10120 or (HMPREF1476_RS03160 or HMPREF1476_RS04745) | -
Hydrolysis of L-alanyl-L-histidine | L-alanyl-L-histidine + H2O <-> L-alanine + L-histidine | cytosol | 3.4.11.23 | (map or HMPREF1476_RS07690) or HMPREF1476_RS10120 or (HMPREF1476_RS03160 or HMPREF1476_RS04745) | -
Hydrolysis of L-alanyl-L-leucine | L-alanyl-L-leucine + H2O <-> L-alanine + L-leucine | cytosol | 3.4.11.23 | (HMPREF1476_RS07690 or map) or HMPREF1476_RS10120 or (HMPREF1476_RS04745 or HMPREF1476_RS03160) | -
Hydrolysis of L-alanyl-L-threonine | L-alanyl-L-threonine + H2O <-> L-alanine + L-threonine | cytosol | 3.4.11.23 | (HMPREF1476_RS07690 or map) or HMPREF1476_RS10120 or (HMPREF1476_RS03160 or HMPREF1476_RS04745) | -
Hydrolysis of L-methionyl-L-alanine | H2O + L-methionyl-L-alanine <-> L-alanine + L-methionine | cytosol | 3.4.11.23 | (map or HMPREF1476_RS07690) or HMPREF1476_RS10120 or (HMPREF1476_RS04745 or HMPREF1476_RS03160) | -
Hydrolysis of Glycyl-L-methionine | Glycyl-L-methionine + H2O <-> Glycine + L-methionine | cytosol | 3.4.11.23 | (HMPREF1476_RS07690 or map) or HMPREF1476_RS10120 or (HMPREF1476_RS04745 or HMPREF1476_RS03160) | -
Hydrolysis of Glycyl-L-asparagine | Glycyl-L-asparagine + H2O <-> L-asparagine + Glycine | cytosol | 3.4.11.23 | (HMPREF1476_RS07690 or map) or HMPREF1476_RS10120 or (HMPREF1476_RS04745 or HMPREF1476_RS03160) | -
Hydrolysis of Glycyl-L-aspartate | Glycyl-L-aspartate + H2O <-> L-aspartate + Glycine | cytosol | 3.4.11.23 | (HMPREF1476_RS07690 or map) or HMPREF1476_RS10120 or (HMPREF1476_RS04745 or HMPREF1476_RS03160) | -
Hydrolysis of Glycyl-L-glutamine | Glycyl-L-glutamine + H2O <-> L-glutamine + Glycine | cytosol | 3.4.11.23 | (HMPREF1476_RS07690 or map) or HMPREF1476_RS10120 or (HMPREF1476_RS04745 or HMPREF1476_RS03160) | -
Hydrolysis of Glycyl-L-glutamate | Glycyl-L-glutamate + H2O <-> L-glutamate + Glycine | cytosol | 3.4.11.23 | (map or HMPREF1476_RS07690) or HMPREF1476_RS10120 or (HMPREF1476_RS04745 or HMPREF1476_RS03160) | -
Hydrolysis of Glycylleucine | Glycylleucine + H2O <-> Glycine + L-leucine | cytosol | 3.4.11.2 | (HMPREF1476_RS07690 or map) or HMPREF1476_RS10120 or (HMPREF1476_RS04745 or HMPREF1476_RS03160) | -
Hydrolysis of Glycylphenylalanine | Glycylphenylalanine + H2O <-> Glycine + L-phenylalanine | cytosol | 3.4.11.2 | (HMPREF1476_RS07690 or map) or HMPREF1476_RS10120 or (HMPREF1476_RS04745 or HMPREF1476_RS03160) | -
Hydrolysis of Prolylglycine | Glycylproline + H2O <-> Glycine + L-proline | cytosol | 3.4.13.18 | (HMPREF1476_RS07690 or map) or HMPREF1476_RS10120 or (HMPREF1476_RS03160 or HMPREF1476_RS04745) | -
Hydrolysis of Glycyl-L-tyrosine | Glycyl-L-tyrosine + H2O <-> Glycine + L-tyrosine | cytosol | 3.4.11.23 | (HMPREF1476_RS07690 or map) or HMPREF1476_RS10120 or (HMPREF1476_RS04745 or HMPREF1476_RS03160) | -
Gly-Cys aminopeptidase | Gly-Cys + H2O -> L-cysteine + Glycine | cytosol | - | (map or HMPREF1476_RS07690) or HMPREF1476_RS10120 or (HMPREF1476_RS04745 or HMPREF1476_RS03160) | -